Tryptophan metabolism in Homo sapiens
Subsystem of Homo sapiens (matthiaskoenig/cy3sbml), a genome-scale metabolic model of Homo sapiens. It holds 15 reactions and 19 genes.

reaction | equation | compartment | EC | gene rule | PMID
L-Tryptophan,tetrahydrobiopterin:oxygen oxidoreductase (5-hydroxylating) | O2 + Tetrahydrobiopterin + L-Tryptophan => 5htrp c + Thbpt4acam c | cytosol | - | TPH2 or TPH1 | -
5-Hydroxy-L-tryptophan decarboxy-lyase | 5htrp c + H+ => CO2 + Srtn c | cytosol | 4.1.1.28 | DDC | -
5-Hydroxytryptamine:oxygen oxidoreductase(deaminating)(flavin-containing) | H2O + O2 + Srtn c => 5hoxindact c + Hydrogen peroxide + Ammonium | cytosol | 1.4.3.21, 1.4.3.22, 1.4.3.4 | MAOA or MAOB | -
5-Hydroxyindoleacetaldehyde:NAD+ oxidoreductase | 5hoxindact c + H2O + NAD+ => 5hoxindoa c + 2 H+ + NADH | cytosol | 1.2.1.3 | ALDH1A1 or ALDH3A2 or ALDH9A1 | -
S-Adenosyl-L-methionine:N-acetylserotonin O-methyltransferase | 5hoxindoa c + S-Adenosyl-L-methionine => 5-Methoxyindoleacetate + S-Adenosyl-L-homocysteine + H+ | cytosol | 2.1.1.4 | ASMT | -
Glutaryl-CoA dehydrogenase (mitochondria) | FAD + Glutaryl-CoA + H+ => Crotonoyl-CoA + CO2 + FADH2 | mitochondria | 1.3.8.6, 1.3.99.7 | GCDH | -
3-Hydroxybutanoyl-CoA hydro-lyase, mitochondria | (S)-3-Hydroxybutanoyl-CoA <=> Crotonoyl-CoA + H2O | mitochondria | 4.2.1.150, 4.2.1.17, 4.2.1.55 | AUH and HADHB and ECHS1 and HADHA | -
Acetyl CoA C acetyltransferase  mitochondrial | 2 Acetyl-CoA <=> Acetoacetyl-CoA + CoA | mitochondria | 2.3.1.9 | HADHA and HADHB and ACAT1 | -
3-Hydroxybutanoyl-CoA:NAD+ oxidoreductase, mitochondria | Acetoacetyl-CoA + H+ + NADH <=> (S)-3-Hydroxybutanoyl-CoA + NAD+ | mitochondria | 1.1.1.35 | HSD17B10 and HADHB and HADH and HADHA | -
Acetyl-CoA C-acetyltransferase | 2 Acetyl-CoA <=> Acetoacetyl-CoA + CoA | cytosol | 2.3.1.9 | ACAT2 | -
Acetyl-CoA C-acetyltransferase | 2 Acetyl-CoA <=> Acetoacetyl-CoA + CoA | cytosol | 2.3.1.9 | ACAT2 | -
2-oxoadipate shuttle (cytosol/mitochondria) | 2 Oxoadipate C6H6O5 [cytosol] + 2-Oxoglutarate [mitochondria] <=> 2 Oxoadipate C6H6O5 [mitochondria] + 2-Oxoglutarate [cytosol] | several | - | SLC25A21 | -
L-Tryptophan decarboxy-lyase | H+ + L-Tryptophan => CO2 + Trypta c | cytosol | 4.1.1.28 | DDC | -
Tryptamine:oxygen oxidoreductase(deaminating)(flavin-containing) | H2O + O2 + Trypta c => Hydrogen peroxide + Indole 3 acetaldehyde C10H9NO + Ammonium | cytosol | 1.4.3.21, 1.4.3.22, 1.4.3.4 | MAOA or MAOB | -
Aldehyde dehydrogenase (indole-3-acetaldehyde, NAD) | H2O + Indole 3 acetaldehyde C10H9NO + NAD+ => 2 H+ + Indole 3 acetate C10H8NO2 + NADH | cytosol | 1.2.1.3 | ALDH3A2 or ALDH1A1 or ALDH9A1 | -